Metabolic pathways - Ectopseudomonas alcaliphila (part 4 of 9)
KEGG pathway pall01100
Organism: Ectopseudomonas alcaliphila (Prokaryotes > Bacteria > other Gammaproteobacteria > Ectopseudomonas)
Genes are placed on KEGG's reference pathway by orthology. The organism may not use every step.

## Glycine cleavage system (module M00621, complete in this genome)
Step 4: From the substrate of step 2: Glycine + Tetrahydrofolate <=> Ammonia + 5,10-Methylenetetrahydrofolate. Glycine + Tetrahydrofolate + NAD+ <=> 5,10-Methylenetetrahydrofolate + Ammonia + CO2 + NADH + H+ (R01221, EC 1.4.1.27). Catalysed by glycine cleavage system P protein (glycine dehydrogenase): UYA_06400; dihydrolipoyl dehydrogenase: UYA_05215, UYA_13155; glycine cleavage system T protein (aminomethyltransferase): UYA_01560, gcvT; glycine cleavage system H protein: UYA_01565, UYA_06405.

## Catechol ortho-cleavage, catechol => 3-oxoadipate (module M00568, complete in this genome)
Step 1: Catechol <=> cis,cis-Muconate. Catechol + Oxygen <=> cis,cis-Muconate (R00817, EC 1.13.11.1). Catalysed by catechol 1,2-dioxygenase: UYA_20385.
Step 2: cis,cis-Muconate <=> (S)-5-Oxo-2,5-dihydrofuran-2-acetate (R06989, EC 5.5.1.1). Catalysed by muconate cycloisomerase: UYA_20395.
Step 3: (S)-5-Oxo-2,5-dihydrofuran-2-acetate <=> 2-Oxo-2,3-dihydrofuran-5-acetate (R06990, EC 5.3.3.4). Catalysed by muconolactone D-isomerase: UYA_20390.
Step 4: 2-Oxo-2,3-dihydrofuran-5-acetate <=> 3-Oxoadipate. 2-Oxo-2,3-dihydrofuran-5-acetate + H2O <=> 3-Oxoadipate (R02991, EC 3.1.1.24). Catalysed by 3-oxoadipate enol-lactonase: UYA_06145, UYA_20345.

## Leucine biosynthesis, 2-oxoisovalerate => 2-oxoisocaproate (module M00432, complete in this genome)
Step 1: 3-Methyl-2-oxobutanoic acid + Acetyl-CoA <=> alpha-Isopropylmalate. alpha-Isopropylmalate + CoA <=> Acetyl-CoA + 3-Methyl-2-oxobutanoic acid + H2O (R01213, EC 2.3.3.13). Catalysed by 2-isopropylmalate synthase: UYA_18005.
Step 2: alpha-Isopropylmalate => (2R,3S)-3-Isopropylmalate. alpha-Isopropylmalate <=> 2-Isopropylmaleate + H2O (R03968, EC 4.2.1.33). Catalysed by 3-isopropylmalate/(R)-2-methylmalate dehydratase large subunit: UYA_10095; 3-isopropylmalate/(R)-2-methylmalate dehydratase small subunit: UYA_10100. Then: (2R,3S)-3-Isopropylmalate <=> 2-Isopropylmaleate + H2O (R04001, EC 4.2.1.33). Catalysed by 3-isopropylmalate/(R)-2-methylmalate dehydratase large subunit: UYA_10095; 3-isopropylmalate/(R)-2-methylmalate dehydratase small subunit: UYA_10100.
Step 3: (2R,3S)-3-Isopropylmalate <=> 4-Methyl-2-oxopentanoate. (2R,3S)-3-Isopropylmalate + NAD+ <=> (2S)-2-Isopropyl-3-oxosuccinate + NADH + H+ (R04426, EC 1.1.1.85). Catalysed by 3-isopropylmalate dehydrogenase: UYA_10105. Then: 4-Methyl-2-oxopentanoate + CO2 <=> (2S)-2-Isopropyl-3-oxosuccinate (R01652). Non-enzymatic.

## Fatty acid biosynthesis, initiation (module M00082, complete in this genome)
Step 1: Acetyl-CoA <=> Malonyl-CoA. ATP + Acetyl-CoA + HCO3- <=> ADP + Orthophosphate + Malonyl-CoA (R00742, EC 6.4.1.2). Catalysed by acetyl-CoA carboxylase, biotin carboxylase subunit: UYA_03460; acetyl-CoA carboxylase carboxyl transferase subunit alpha: UYA_16085; acetyl-CoA carboxylase carboxyl transferase subunit beta: UYA_10135; acetyl-CoA carboxylase biotin carboxyl carrier protein: UYA_03465.
Step 2: Malonyl-CoA <=> Malonyl-[acyl-carrier protein]. Malonyl-CoA + Acyl-carrier protein <=> CoA + Malonyl-[acyl-carrier protein] (R01626, EC 2.3.1.39). Catalysed by [acyl-carrier-protein] S-malonyltransferase: UYA_08445.
Step 3: From the substrate of step 1: Acetyl-CoA <=> Acetyl-[acyl-carrier protein]. Reaction R01624. No gene is listed for this step.
Step 4: Acetyl-[acyl-carrier protein] + Malonyl-[acyl-carrier protein] <=> Acetoacetyl-[acp]. Reaction R04355 (UYA_11020, UYA_08460), as in step 1 of module M00083.
* Alternative to steps 3-4: Acetyl-CoA + Malonyl-[acyl-carrier protein] <=> Acetoacetyl-[acp]. Acetyl-CoA + Malonyl-[acyl-carrier protein] <=> Acetoacetyl-[acp] + CoA + CO2 (R10707, EC 2.3.1.180). Catalysed by acetoacetyl-[acyl-carrier protein] synthase: UYA_01865.

## dTDP-L-Rha biosynthesis, Glc-1P => dTDP-L-Rha (module M00793, complete in this genome)
Step 1: D-Glucose 1-phosphate <=> dTDP-glucose. dTTP + D-Glucose 1-phosphate <=> Diphosphate + dTDP-glucose (R02328, EC 2.7.7.24). Catalysed by glucose-1-phosphate thymidylyltransferase: UYA_09930, UYA_23085.
Step 2: dTDP-glucose <=> dTDP-4-oxo-6-deoxy-D-glucose. dTDP-glucose <=> dTDP-4-oxo-6-deoxy-D-glucose + H2O (R06513, EC 4.2.1.46). Catalysed by dTDP-glucose 4,6-dehydratase: UYA_23095.
Step 3: dTDP-4-oxo-6-deoxy-D-glucose <=> dTDP-4-dehydro-beta-L-rhamnose (R06514, EC 5.1.3.13). Catalysed by dTDP-4-dehydrorhamnose 3,5-epimerase: UYA_23080.
Step 4: dTDP-4-dehydro-beta-L-rhamnose <=> dTDP-L-rhamnose. dTDP-L-rhamnose + NADP+ <=> dTDP-4-dehydro-beta-L-rhamnose + NADPH + H+ (R02777, EC 1.1.1.133). Catalysed by dTDP-4-dehydrorhamnose reductase: UYA_20640, UYA_23090.

## Lipoic acid biosynthesis, plants and bacteria, octanoyl-ACP => dihydrolipoyl-E2/H (module M00881, complete in this genome)
Step 1: Octanoyl-[acp] <=> [Lipoyl-carrier protein E2]-N6-octanoyl-L-lysine. Octanoyl-[acp] + Lipoyl-carrier protein E2 <=> [Lipoyl-carrier protein E2]-N6-octanoyl-L-lysine + Acyl-carrier protein (R12427, EC 2.3.1.181). Catalysed by lipoyl(octanoyl) transferase: UYA_19765.
Step 2: [Lipoyl-carrier protein E2]-N6-octanoyl-L-lysine <=> Enzyme N6-(dihydrolipoyl)lysine. [Lipoyl-carrier protein E2]-N6-octanoyl-L-lysine + [Fe-S] cluster scaffold protein carrying a [4Fe-4S]2+ cluster + 2 S-Adenosyl-L-methionine + 2 Reduced [2Fe-2S] ferredoxin + 8 H+ <=> Enzyme N6-(dihydrolipoyl)lysine + [Fe-S] cluster scaffold protein + 2 Hydrogen sulfide + 4 Fe2+ + 2 L-Methionine + 2 5'-Deoxyadenosine + 2 Oxidized [2Fe-2S] ferredoxin (R12423, EC 2.8.1.8). Catalysed by lipoyl synthase: UYA_19760.
Step 3: From the substrate of step 1: Octanoyl-[acp] <=> [Glycine cleavage system H]-N6-octanoyl-L-lysine. Octanoyl-[acp] + Glycine cleavage system H <=> [Glycine cleavage system H]-N6-octanoyl-L-lysine + Acyl-carrier protein (R12428, EC 2.3.1.181). Catalysed by lipoyl(octanoyl) transferase: UYA_19765.
Step 4: [Glycine cleavage system H]-N6-octanoyl-L-lysine <=> Dihydrolipoylprotein. [Glycine cleavage system H]-N6-octanoyl-L-lysine + [Fe-S] cluster scaffold protein carrying a [4Fe-4S]2+ cluster + 2 S-Adenosyl-L-methionine + 2 Reduced [2Fe-2S] ferredoxin + 8 H+ <=> Dihydrolipoylprotein + [Fe-S] cluster scaffold protein + 2 Hydrogen sulfide + 4 Fe2+ + 2 L-Methionine + 2 5'-Deoxyadenosine + 2 Oxidized [2Fe-2S] ferredoxin (R12424, EC 2.8.1.8). Catalysed by lipoyl synthase: UYA_19760.

## Guanine ribonucleotide degradation, GMP => Urate (module M00959, complete in this genome)
Step 1: GMP <=> Guanosine. GMP + H2O <=> Guanosine + Orthophosphate (R01227, EC 3.1.3.5, 3.1.3.-). Catalysed by 5'-nucleotidase: UYA_13035; 5'/3'-nucleotidase: UYA_16020; 5'-nucleotidase / UDP-sugar diphosphatase: UYA_04915; GMP/IMP 5'-nucleotidase: UYA_01850.
Step 2: Guanosine <=> Guanine. Guanosine + Orthophosphate <=> Guanine + alpha-D-Ribose 1-phosphate (R02147, EC 2.4.2.1). Catalysed by purine-nucleoside/S-methyl-5'-thioadenosine phosphorylase / adenosine deaminase: UYA_04770; purine/pyrimidine-nucleoside phosphorylase: UYA_13215.
Step 3: Guanine <=> Xanthine. Guanine + H2O <=> Xanthine + Ammonia (R01676, EC 3.5.4.3). Catalysed by guanine deaminase: UYA_14625.
Step 4: Xanthine <=> Urate. Reaction R02103 (UYA_14610, UYA_14615), as in step 7 of module M00958.

## Ectoine degradation, ectoine => aspartate (module M00919, complete in this genome)
Step 1: Ectoine <=> N(alpha)-Acetyl-L-2,4-diaminobutyrate. Ectoine + H2O <=> N(alpha)-Acetyl-L-2,4-diaminobutyrate (R09800, EC 3.5.4.44). Catalysed by ectoine hydrolase: UYA_00160.
Step 2: N(alpha)-Acetyl-L-2,4-diaminobutyrate <=> L-2,4-Diaminobutanoate. N(alpha)-Acetyl-L-2,4-diaminobutyrate + H2O <=> L-2,4-Diaminobutanoate + Acetate (R09801, EC 3.5.1.125). Catalysed by N2-acetyl-L-2,4-diaminobutanoate deacetylase: UYA_00165.
Step 3: L-2,4-Diaminobutanoate <=> L-Aspartate 4-semialdehyde. L-Glutamate + L-Aspartate 4-semialdehyde <=> 2-Oxoglutarate + L-2,4-Diaminobutanoate (R06977, EC 2.6.1.76). Catalysed by L-2,4-diaminobutyrate transaminase: UYA_00190.
Step 4: L-Aspartate 4-semialdehyde <=> L-Aspartate. L-Aspartate 4-semialdehyde + NAD+ + H2O <=> L-Aspartate + NADH + H+ (R09805, EC 1.2.1.-). Catalysed by aspartate-semialdehyde dehydrogenase: UYA_00185.

## GDP-DDmanHep biosynthesis, sedoheptulose-7P => GDP-DDmanHep (module M01028, complete in this genome)
Step 1: Sedoheptulose 7-phosphate <=> D-glycero-alpha-D-manno-Heptose 7-phosphate (R09769, EC 5.3.1.28). Catalysed by D-sedoheptulose 7-phosphate isomerase: UYA_04460, UYA_05775, UYA_23040.
Step 2: D-glycero-alpha-D-manno-Heptose 7-phosphate <=> D-glycero-alpha-D-manno-Heptose 1,7-bisphosphate. D-glycero-alpha-D-manno-Heptose 7-phosphate + ATP <=> D-glycero-alpha-D-manno-Heptose 1,7-bisphosphate + ADP (R09770, EC 2.7.1.168). Catalysed by D-glycero-alpha-D-manno-heptose-7-phosphate kinase: UYA_23045.
Step 3: D-glycero-alpha-D-manno-Heptose 1,7-bisphosphate <=> D-glycero-alpha-D-manno-Heptose 1-phosphate. D-glycero-alpha-D-manno-Heptose 1,7-bisphosphate + H2O <=> D-glycero-alpha-D-manno-Heptose 1-phosphate + Orthophosphate (R09771, EC 3.1.3.83). Catalysed by D-glycero-D-manno-heptose 1,7-bisphosphate phosphatase: UYA_00080, UYA_23030.
Step 4: D-glycero-alpha-D-manno-Heptose 1-phosphate <=> GDP-D-glycero-alpha-D-manno-heptose. D-glycero-alpha-D-manno-Heptose 1-phosphate + GTP <=> GDP-D-glycero-alpha-D-manno-heptose + Diphosphate (R09772, EC 2.7.7.71). Catalysed by D-glycero-alpha-D-manno-heptose 1-phosphate guanylyltransferase: UYA_23035.

## UDP-MurNAc biosynthesis, anhMurNAc => UDP-MurNAc (module M00996, complete in this genome)
Step 1: 1,6-Anhydro-N-acetyl-beta-muramate <=> N-Acetylmuramic acid 6-phosphate. ATP + 1,6-Anhydro-N-acetyl-beta-muramate + H2O <=> ADP + N-Acetylmuramic acid 6-phosphate (R12755, EC 2.7.1.170). Catalysed by anhydro-N-acetylmuramic acid kinase: UYA_20945.
Step 2: N-Acetylmuramic acid 6-phosphate <=> N-Acetylmuramate. N-Acetylmuramic acid 6-phosphate + H2O <=> N-Acetylmuramate + Orthophosphate (R11785, EC 3.1.3.105). Catalysed by N-acetyl-D-muramate 6-phosphate phosphatase: UYA_09860.
Step 3: N-Acetylmuramate <=> N-Acetylmuramic acid alpha-1-phosphate. N-Acetylmuramate + ATP <=> N-Acetylmuramic acid alpha-1-phosphate + ADP (R11024, EC 2.7.1.221). Catalysed by N-acetylmuramate 1-kinase: UYA_21115.
Step 4: N-Acetylmuramic acid alpha-1-phosphate <=> UDP-N-acetylmuramate. N-Acetylmuramic acid alpha-1-phosphate + UTP <=> UDP-N-acetylmuramate + Diphosphate (R11025, EC 2.7.7.99). Catalysed by N-acetyl-alpha-D-muramate 1-phosphate uridylyltransferase: UYA_21110.

## Serine biosynthesis, glycerate-3P => serine (module M00020, complete in this genome)
Step 1: 3-Phospho-D-glycerate <=> 3-Phosphonooxypyruvate. 3-Phospho-D-glycerate + NAD+ <=> 3-Phosphonooxypyruvate + NADH + H+ (R01513, EC 1.1.1.95). Catalysed by D-3-phosphoglycerate dehydrogenase / 2-oxoglutarate reductase: UYA_05455, UYA_22755.
Step 2: 3-Phosphonooxypyruvate <=> O-Phospho-L-serine. O-Phospho-L-serine + 2-Oxoglutarate <=> 3-Phosphonooxypyruvate + L-Glutamate (R04173, EC 2.6.1.52). Catalysed by phosphoserine aminotransferase: UYA_09885.
Step 3: O-Phospho-L-serine <=> L-Serine. O-Phospho-L-serine + H2O <=> L-Serine + Orthophosphate (R00582, EC 3.1.3.3). Catalysed by phosphoserine phosphatase: UYA_02870; phosphoserine / homoserine phosphotransferase: UYA_13015.

## Phenylalanine biosynthesis, chorismate => phenylpyruvate => phenylalanine (module M00024, complete in this genome)
Step 1: Chorismate <=> Prephenate (R01715, EC 5.4.99.5). Catalysed by chorismate mutase / prephenate dehydratase: UYA_09890.
Step 2: Prephenate <=> Phenylpyruvate. Prephenate <=> Phenylpyruvate + H2O + CO2 (R01373, EC 4.2.1.51). Catalysed by chorismate mutase / prephenate dehydratase: UYA_09890.
Step 3: Phenylpyruvate <=> L-Phenylalanine. L-Phenylalanine + 2-Oxoglutarate <=> Phenylpyruvate + L-Glutamate (R00694, EC 2.6.1.1, 2.6.1.57, 2.6.1.9). Catalysed by aspartate aminotransferase: UYA_16495; histidinol-phosphate aminotransferase: UYA_04330, UYA_09900; aromatic-amino-acid transaminase: UYA_09985.

## Tyrosine biosynthesis, chorismate => arogenate => tyrosine (module M00040, complete in this genome)
Step 1: Chorismate <=> Prephenate. Reaction R01715 (UYA_09890), as in step 1 of module M00024.
Step 2: Prephenate <=> L-Arogenate. Oxaloacetate + L-Arogenate <=> L-Aspartate + Prephenate (R01731, EC 2.6.1.57). Catalysed by aromatic-amino-acid transaminase: UYA_09985.
Step 3: L-Arogenate <=> L-Tyrosine. L-Arogenate + NAD+ <=> L-Tyrosine + CO2 + NADH + H+ (R00732, EC 1.3.1.43). Catalysed by cyclohexadieny/prephenate dehydrogenase / 3-phosphoshikimate 1-carboxyvinyltransferase: UYA_09905.

## Proline biosynthesis, glutamate => proline (module M00015, complete in this genome)
Step 1: L-Glutamate <=> L-Glutamyl 5-phosphate. ATP + L-Glutamate <=> ADP + L-Glutamyl 5-phosphate (R00239, EC 2.7.2.11). Catalysed by glutamate 5-kinase: UYA_19205.
Step 2: L-Glutamyl 5-phosphate <=> L-Glutamate 5-semialdehyde. L-Glutamate 5-semialdehyde + Orthophosphate + NADP+ <=> L-Glutamyl 5-phosphate + NADPH + H+ (R03313, EC 1.2.1.41). Catalysed by glutamate-5-semialdehyde dehydrogenase: UYA_19815.
Step 3: L-Glutamate 5-semialdehyde <=> (S)-1-Pyrroline-5-carboxylate. L-Glutamate 5-semialdehyde <=> (S)-1-Pyrroline-5-carboxylate + H2O (R03314). Non-enzymatic.
Step 4: (S)-1-Pyrroline-5-carboxylate <=> L-Proline. L-Proline + NADP+ <=> (S)-1-Pyrroline-5-carboxylate + NADPH + H+ (R01251, EC 1.5.1.2). Catalysed by pyrroline-5-carboxylate reductase: UYA_22130.

## UDP-Glc biosynthesis, Glc => UDP-Glc (module M00549, complete in this genome)
Step 1: alpha-D-Glucose <=> alpha-D-Glucose 6-phosphate. ATP + alpha-D-Glucose <=> ADP + alpha-D-Glucose 6-phosphate (R01786, EC 2.7.1.2). Catalysed by glucokinase: UYA_16340.
Step 2: alpha-D-Glucose 6-phosphate <=> D-Glucose 1-phosphate. D-Glucose 1-phosphate <=> alpha-D-Glucose 6-phosphate (R00959, EC 5.4.2.2). Catalysed by phosphomannomutase / phosphoglucomutase: UYA_23475.
Step 3: D-Glucose 1-phosphate <=> UDP-glucose. UTP + D-Glucose 1-phosphate <=> Diphosphate + UDP-glucose (R00289, EC 2.7.7.9). Catalysed by UTP--glucose-1-phosphate uridylyltransferase: UYA_12795, UYA_12820.

## Betaine biosynthesis, choline => betaine (module M00555, complete in this genome)
Step 1: Choline <=> Betaine aldehyde. Choline + Acceptor <=> Betaine aldehyde + Reduced acceptor (R01025, EC 1.1.99.1). Catalysed by choline dehydrogenase: UYA_02190.
Step 2: Betaine aldehyde <=> Betaine. Betaine aldehyde + NAD+ + H2O <=> Betaine + NADH + 2 H+ (R02565, EC 1.2.1.8). Catalysed by betaine-aldehyde dehydrogenase: UYA_02195. Alternatively: Betaine aldehyde + NADP+ + H2O <=> Betaine + NADPH + 2 H+ (R02566, EC 1.2.1.8). Catalysed by betaine-aldehyde dehydrogenase: UYA_02195.

## Assimilatory nitrate reduction, nitrate => ammonia (module M00531, complete in this genome)
Step 1: Nitrate <=> Nitrite. Nitrite + Acceptor + H2O <=> Nitrate + Reduced acceptor (R00798, EC 1.7.99.-). Catalysed by assimilatory nitrate reductase catalytic subunit: UYA_12905; nitrate reductase (cytochrome): UYA_15800; nitrate reductase (cytochrome), electron transfer subunit: UYA_15805.
Step 2: Nitrite <=> Ammonia. Ammonia + 3 NAD+ + 2 H2O <=> Nitrite + 3 NADH + 3 H+ (R00787, EC 1.7.1.4). Catalysed by nitrite reductase [NAD(P)H] small subunit: UYA_12900; nitrite reductase [NAD(P)H] large subunit: UYA_12895. Alternatively: Ammonia + 3 NADP+ + 2 H2O <=> Nitrite + 3 NADPH + 3 H+ (R00789, EC 1.7.1.4). Catalysed by nitrite reductase [NAD(P)H] small subunit: UYA_12900; nitrite reductase [NAD(P)H] large subunit: UYA_12895.

## Phosphatidylethanolamine (PE) biosynthesis, PA => PS => PE (module M00093, complete in this genome)
Step 1: Phosphatidate <=> CDP-diacylglycerol. CTP + Phosphatidate <=> Diphosphate + CDP-diacylglycerol (R01799, EC 2.7.7.41). Catalysed by phosphatidate cytidylyltransferase: UYA_00030, UYA_16140.
Step 2: CDP-diacylglycerol <=> Phosphatidylserine. CDP-diacylglycerol + L-Serine <=> CMP + Phosphatidylserine (R01800, EC 2.7.8.8). Catalysed by CDP-diacylglycerol---serine O-phosphatidyltransferase: UYA_18580.
Step 3: Phosphatidylserine <=> Phosphatidylethanolamine. Phosphatidylserine <=> Phosphatidylethanolamine + CO2 (R02055, EC 4.1.1.65). Catalysed by phosphatidylserine decarboxylase: UYA_02885.

## Arginine biosynthesis, ornithine => arginine (module M00844, complete in this genome)
Step 1: Carbamoyl phosphate + L-Ornithine <=> L-Citrulline. Carbamoyl phosphate + L-Ornithine <=> Orthophosphate + L-Citrulline (R01398, EC 2.1.3.3). Catalysed by ornithine carbamoyltransferase: UYA_05230, UYA_17565.
Step 2: L-Citrulline + L-Aspartate <=> N-(L-Arginino)succinate. ATP + L-Citrulline + L-Aspartate <=> AMP + Diphosphate + N-(L-Arginino)succinate (R01954, EC 6.3.4.5). Catalysed by argininosuccinate synthase: UYA_07320.
Step 3: N-(L-Arginino)succinate <=> L-Arginine + Fumarate. N-(L-Arginino)succinate <=> Fumarate + L-Arginine (R01086, EC 4.3.2.1). Catalysed by argininosuccinate lyase: UYA_01295.

## GDP-Man biosynthesis, Fru-6P => GDP-Man (module M01000, complete in this genome)
Step 1: D-Fructose 6-phosphate <=> D-Mannose 6-phosphate. D-Mannose 6-phosphate <=> D-Fructose 6-phosphate (R00772, EC 5.3.1.8). Catalysed by mannose-1-phosphate guanylyltransferase / mannose-6-phosphate isomerase: UYA_04830, UYA_15325.
Step 2: D-Mannose 6-phosphate <=> D-Mannose 1-phosphate (R01818, EC 5.4.2.8). Catalysed by phosphomannomutase / phosphoglucomutase: UYA_23475.
Step 3: D-Mannose 1-phosphate <=> GDP-mannose. GTP + D-Mannose 1-phosphate <=> Diphosphate + GDP-mannose (R00885, EC 2.7.7.13). Catalysed by mannose-1-phosphate guanylyltransferase / mannose-6-phosphate isomerase: UYA_04830, UYA_15325.

## Cysteine biosynthesis, serine => cysteine (module M00021, complete in this genome)
Step 1: L-Serine <=> O-Acetyl-L-serine. L-Serine + Acetyl-CoA <=> O-Acetyl-L-serine + CoA (R00586, EC 2.3.1.30). Catalysed by serine O-acetyltransferase: UYA_18110.
Step 2: O-Acetyl-L-serine + Hydrogen sulfide <=> L-Cysteine. O-Acetyl-L-serine + Hydrogen sulfide <=> L-Cysteine + Acetate (R00897, EC 2.5.1.47). Catalysed by cysteine synthase: UYA_09505.

## Glutathione biosynthesis, glutamate => glutathione (module M00118, complete in this genome)
Step 1: L-Glutamate <=> gamma-L-Glutamyl-L-cysteine. ATP + L-Glutamate + L-Cysteine <=> ADP + Orthophosphate + gamma-L-Glutamyl-L-cysteine (R00894, EC 6.3.2.2). Catalysed by glutamate---cysteine ligase: UYA_01685; glutamate---cysteine ligase / carboxylate-amine ligase: UYA_12765.
Step 2: gamma-L-Glutamyl-L-cysteine <=> Glutathione. ATP + gamma-L-Glutamyl-L-cysteine + Glycine <=> ADP + Orthophosphate + Glutathione (R00497, EC 6.3.2.3). Catalysed by glutathione synthase: UYA_01900.

## Benzene degradation, benzene => catechol (module M00548, complete in this genome)
Step 1: Benzene <=> Phenol. Benzene + Oxygen + NADH + H+ <=> Phenol + NAD+ + H2O (R10042, EC 1.14.13.244). Catalysed by phenol/toluene 2-monooxygenase (NADH) P3/A3: UYA_20190; phenol/toluene 2-monooxygenase (NADH) P1/A1: UYA_20200; phenol/toluene 2-monooxygenase (NADH) P2/A2: UYA_20195; phenol/toluene 2-monooxygenase (NADH) P4/A4: UYA_20185; phenol/toluene 2-monooxygenase (NADH) P5/A5: UYA_20180; phenol/toluene 2-monooxygenase (NADH) P0/A0: UYA_20205.
Step 2: Phenol <=> Catechol. Phenol + Oxygen + NADH + H+ <=> Catechol + NAD+ + H2O (R10043, EC 1.14.13.244). Catalysed by phenol/toluene 2-monooxygenase (NADH) P3/A3: UYA_20190; phenol/toluene 2-monooxygenase (NADH) P1/A1: UYA_20200; phenol/toluene 2-monooxygenase (NADH) P2/A2: UYA_20195; phenol/toluene 2-monooxygenase (NADH) P4/A4: UYA_20185; phenol/toluene 2-monooxygenase (NADH) P5/A5: UYA_20180; phenol/toluene 2-monooxygenase (NADH) P0/A0: UYA_20205.

## Phosphate acetyltransferase-acetate kinase pathway, acetyl-CoA => acetate (module M00579, complete in this genome)
Step 1: Acetyl-CoA <=> Acetyl phosphate. Acetyl-CoA + Orthophosphate <=> CoA + Acetyl phosphate (R00230, EC 2.3.1.8). Catalysed by phosphate acetyltransferase: UYA_18975.
Step 2: Acetyl phosphate <=> Acetate. ATP + Acetate <=> ADP + Acetyl phosphate (R00315, EC 2.7.2.1). Catalysed by acetate kinase: UYA_18970.

## Proline degradation, proline => glutamate (module M00970, complete in this genome)
Step 1: L-Proline <=> (S)-1-Pyrroline-5-carboxylate. L-Proline + Quinone <=> (S)-1-Pyrroline-5-carboxylate + Hydroquinone (R01253, EC 1.5.5.2). Catalysed by RHH-type transcriptional regulator, proline utilization regulon repressor / proline dehydrogenase / delta 1-pyrroline-5-carboxylate dehydrogenase: putA (UYA_05245).
Step 2: (S)-1-Pyrroline-5-carboxylate <=> L-Glutamate 5-semialdehyde. L-Glutamate 5-semialdehyde <=> (S)-1-Pyrroline-5-carboxylate + H2O (R03314). Non-enzymatic.
Step 3: L-Glutamate 5-semialdehyde <=> L-Glutamate. L-Glutamate 5-semialdehyde + NADP+ + H2O <=> L-Glutamate + NADPH + H+ (R13148, EC 1.2.1.88). Catalysed by RHH-type transcriptional regulator, proline utilization regulon repressor / proline dehydrogenase / delta 1-pyrroline-5-carboxylate dehydrogenase: putA.

## Tetrahydrofolate biosynthesis, GTP => THF (module M00126, partly present)
Step 1: GTP <=> Formamidopyrimidine nucleoside triphosphate. Reaction R00428 (UYA_14575, UYA_17295, UYA_24195), as in step 1 of module M00988.
Step 2: Formamidopyrimidine nucleoside triphosphate <=> 2,5-Diaminopyrimidine nucleoside triphosphate. Reaction R05046 (UYA_14575, UYA_17295, UYA_24195), as in step 2 of module M00988.
Step 3: 2,5-Diaminopyrimidine nucleoside triphosphate <=> 2,5-Diamino-6-(5'-triphosphoryl-3',4'-trihydroxy-2'-oxopentyl)-amino-4-oxopyrimidine. Reaction R05048 (UYA_14575, UYA_17295, UYA_24195), as in step 3 of module M00988.
Step 4: 2,5-Diamino-6-(5'-triphosphoryl-3',4'-trihydroxy-2'-oxopentyl)-amino-4-oxopyrimidine <=> 7,8-Dihydroneopterin 3'-triphosphate. Reaction R04639 (UYA_14575, UYA_17295, UYA_24195), as in step 4 of module M00988.
Step 5: 7,8-Dihydroneopterin 3'-triphosphate <=> Dihydroneopterin phosphate. Reaction R04638. No gene is listed for this step.
Step 6: Dihydroneopterin phosphate <=> 7,8-Dihydroneopterin. Reaction R04621. No gene is listed for this step.
Step 7: 7,8-Dihydroneopterin <=> 6-(Hydroxymethyl)-7,8-dihydropterin. 7,8-Dihydroneopterin <=> Glycolaldehyde + 6-(Hydroxymethyl)-7,8-dihydropterin (R03504, EC 4.1.2.25). Catalysed by 7,8-dihydroneopterin aldolase/epimerase/oxygenase: UYA_21180.
Step 8: 6-(Hydroxymethyl)-7,8-dihydropterin <=> 6-Hydroxymethyl-7,8-dihydropterin diphosphate. ATP + 6-(Hydroxymethyl)-7,8-dihydropterin <=> AMP + 6-Hydroxymethyl-7,8-dihydropterin diphosphate (R03503, EC 2.7.6.3). Catalysed by 2-amino-4-hydroxy-6-hydroxymethyldihydropteridine diphosphokinase: UYA_18715, UYA_21175.
Step 9: From the product of step 7: 6-(Hydroxymethyl)-7,8-dihydropterin <=> Dihydropteroate. 6-(Hydroxymethyl)-7,8-dihydropterin + 4-Aminobenzoate <=> Dihydropteroate + H2O (R03066, EC 2.5.1.15). Catalysed by dihydropteroate synthase: UYA_18835.
Step 10: From the product of step 8: 6-Hydroxymethyl-7,8-dihydropterin diphosphate <=> Dihydropteroate. 6-Hydroxymethyl-7,8-dihydropterin diphosphate + 4-Aminobenzoate <=> Diphosphate + Dihydropteroate (R03067, EC 2.5.1.15). Catalysed by dihydropteroate synthase: UYA_18835.
Step 11: Dihydropteroate <=> Dihydrofolate. ATP + Dihydropteroate + L-Glutamate <=> ADP + Orthophosphate + Dihydrofolate (R02237, EC 6.3.2.12, 6.3.2.17). Catalysed by dihydrofolate synthase / folylpolyglutamate synthase: UYA_10140.
Step 12: Dihydrofolate <=> Tetrahydrofolate. Tetrahydrofolate + NAD+ <=> Dihydrofolate + NADH + H+ (R00936, EC 1.5.1.3). Catalysed by dihydrofolate reductase: UYA_22405; dihydromonapterin reductase / dihydrofolate reductase: UYA_17290. Alternatively: Tetrahydrofolate + NADP+ <=> Dihydrofolate + NADPH + H+ (R00939, EC 1.5.1.3). Catalysed by dihydrofolate reductase: UYA_22405; dihydromonapterin reductase / dihydrofolate reductase: UYA_17290.

## Cobalamin biosynthesis, aerobic, uroporphyrinogen III => precorrin 2 => cobyrinate a,c-diamide (module M00925, partly present)
Step 1: Uroporphyrinogen III <=> Precorrin 2. Reaction R03194 (UYA_11455, UYA_12910, UYA_01320), as in step 6 of module M00846.
Step 2: Precorrin 2 <=> Precorrin 3A. S-Adenosyl-L-methionine + Precorrin 2 <=> S-Adenosyl-L-homocysteine + Precorrin 3A + H+ (R03948, EC 2.1.1.130). Catalysed by precorrin-2/cobalt-factor-2 C20-methyltransferase: UYA_24335.
Step 3: Precorrin 3A <=> Precorrin 3B. Precorrin 3A + Oxygen + NADH + H+ <=> Precorrin 3B + NAD+ + H2O (R05217, EC 1.14.13.83). Catalysed by precorrin-3B synthase: UYA_24325.
Step 4: Precorrin 3B <=> Precorrin 4. S-Adenosyl-L-methionine + Precorrin 3B <=> S-Adenosyl-L-homocysteine + Precorrin 4 (R05180, EC 2.1.1.131). Catalysed by cobalt-precorrin 5A hydrolase / cobalt-factor III methyltransferase / precorrin-3B C17-methyltransferase: UYA_24340.
Step 5: Precorrin 4 <=> Precorrin 5. S-Adenosyl-L-methionine + Precorrin 4 <=> S-Adenosyl-L-homocysteine + Precorrin 5 (R05181, EC 2.1.1.133). Catalysed by precorrin-4/cobalt-precorrin-4 C11-methyltransferase: UYA_24420.
Step 6: Precorrin 5 <=> Precorrin 6X. Precorrin 6X + Acetate + S-Adenosyl-L-homocysteine <=> Precorrin 5 + S-Adenosyl-L-methionine + H2O (R05219, EC 2.1.1.152). Catalysed by precorrin-6A synthase: UYA_24390.
Step 7: Precorrin 6X <=> Precorrin 6Y. Precorrin 6Y + NADP+ <=> Precorrin 6X + NADPH + H+ (R05150, EC 1.3.1.54). Catalysed by precorrin-6A/cobalt-precorrin-6A reductase: UYA_24315.
Step 8: Precorrin 6Y <=> Precorrin 8X. 2 S-Adenosyl-L-methionine + Precorrin 6Y <=> 2 S-Adenosyl-L-homocysteine + Precorrin 8X + CO2 (R05149, EC 2.1.1.132). Catalysed by precorrin-6B C5,15-methyltransferase / cobalt-precorrin-6B C5,C15-methyltransferase: UYA_24320.
Step 9: Precorrin 8X <=> Hydrogenobyrinate (R05177, EC 5.4.99.61). Catalysed by precorrin-8X/cobalt-precorrin-8 methylmutase: UYA_24330.
Step 10: Hydrogenobyrinate <=> Hydrogenobyrinate a,c diamide. Hydrogenobyrinate + 2 L-Glutamine + 2 ATP + 2 H2O <=> Hydrogenobyrinate a,c diamide + 2 Orthophosphate + 2 L-Glutamate + 2 ADP (R05224, EC 6.3.5.9). Catalysed by cobyrinic acid a,c-diamide synthase: UYA_09275.
Step 11: Hydrogenobyrinate a,c diamide <=> Cob(II)yrinate a,c diamide. Hydrogenobyrinate a,c diamide + Cobalt ion + ATP + H2O <=> Cob(II)yrinate a,c diamide + Orthophosphate + ADP + H+ (R05227, EC 6.6.1.2). Catalysed by cobaltochelatase CobN: UYA_24405.

## Cobalamin biosynthesis, anaerobic, uroporphyrinogen III => sirohydrochlorin => cobyrinate a,c-diamide (module M00924, partly present)
Step 1: Uroporphyrinogen III <=> Precorrin 2. Reaction R03194 (UYA_11455, UYA_12910, UYA_01320), as in step 6 of module M00846.
Step 2: Precorrin 2 <=> Sirohydrochlorin. Reaction R03947 (UYA_11455), as in step 7 of module M00846.
Step 3: Sirohydrochlorin <=> Cobalt-sirohydrochlorin. Reaction R05807. No gene is listed for this step.
Step 4: Cobalt-sirohydrochlorin <=> Cobalt-factor III. Cobalt-sirohydrochlorin + S-Adenosyl-L-methionine <=> Cobalt-factor III + S-Adenosyl-L-homocysteine (R05808, EC 2.1.1.151). Catalysed by precorrin-2/cobalt-factor-2 C20-methyltransferase: UYA_24335.
Step 5: Cobalt-factor III <=> Cobalt-precorrin 4. S-Adenosyl-L-methionine + Cobalt-factor III + Reduced acceptor <=> S-Adenosyl-L-homocysteine + Cobalt-precorrin 4 + Acceptor (R11580, EC 2.1.1.272). Catalysed by cobalt-precorrin 5A hydrolase / cobalt-factor III methyltransferase / precorrin-3B C17-methyltransferase: UYA_24340.
Step 6: Cobalt-precorrin 4 <=> Cobalt-precorrin 5A. Cobalt-precorrin 4 + S-Adenosyl-L-methionine <=> Cobalt-precorrin 5A + S-Adenosyl-L-homocysteine (R05810, EC 2.1.1.271). Catalysed by precorrin-4/cobalt-precorrin-4 C11-methyltransferase: UYA_24420.
Step 7: Cobalt-precorrin 5A <=> Cobalt-precorrin 5B. Cobalt-precorrin 5A + H2O <=> Cobalt-precorrin 5B + Acetaldehyde (R07772, EC 3.7.1.12). Catalysed by cobalt-precorrin 5A hydrolase: UYA_24415; cobalt-precorrin 5A hydrolase / cobalt-factor III methyltransferase / precorrin-3B C17-methyltransferase: UYA_24340.
Step 8: Cobalt-precorrin 5B <=> Cobalt-precorrin 6. Reaction R07773. No gene is listed for this step.
Step 9: Cobalt-precorrin 6 <=> Cobalt-dihydro-precorrin 6. Cobalt-precorrin 6 + NADH + H+ <=> Cobalt-dihydro-precorrin 6 + NAD+ (R05812, EC 1.3.1.106). Catalysed by precorrin-6A/cobalt-precorrin-6A reductase: UYA_24315.
Step 10: Cobalt-dihydro-precorrin 6 <=> Cobalt-precorrin 7. Cobalt-dihydro-precorrin 6 + S-Adenosyl-L-methionine <=> Cobalt-precorrin 7 + S-Adenosyl-L-homocysteine + CO2 (R07774, EC 2.1.1.196). Catalysed by precorrin-6B C5,15-methyltransferase / cobalt-precorrin-6B C5,C15-methyltransferase: UYA_24320.
Step 11: Cobalt-precorrin 7 <=> Cobalt-precorrin 8. Cobalt-precorrin 7 + S-Adenosyl-L-methionine <=> Cobalt-precorrin 8 + S-Adenosyl-L-homocysteine (R07775, EC 2.1.1.289). Catalysed by precorrin-6B C5,15-methyltransferase / cobalt-precorrin-6B C5,C15-methyltransferase: UYA_24320.
Step 12: Cobalt-precorrin 8 <=> Cobyrinate (R05814, EC 5.4.99.60). Catalysed by precorrin-8X/cobalt-precorrin-8 methylmutase: UYA_24330.
Step 13: Cobyrinate <=> Cob(II)yrinate a,c diamide. Cobyrinate + 2 L-Glutamine + 2 ATP + 2 H2O <=> Cob(II)yrinate a,c diamide + 2 L-Glutamate + 2 ADP + 2 Orthophosphate (R05815, EC 6.3.5.11). Catalysed by cobyrinic acid a,c-diamide synthase: UYA_09275.

## Pentose phosphate pathway (Pentose phosphate cycle) (module M00004, partly present)
Step 1: beta-D-Glucose 6-phosphate <=> D-Glucono-1,5-lactone 6-phosphate. Reaction R02736 (UYA_16610, UYA_23990), as in step 1 of module M00008. Alternatively: beta-D-Glucose 6-phosphate + NAD+ <=> D-Glucono-1,5-lactone 6-phosphate + NADH + H+ (R10907, EC 1.1.1.363). Catalysed by glucose-6-phosphate 1-dehydrogenase: UYA_16610, UYA_23990.
Step 2: D-Glucono-1,5-lactone 6-phosphate <=> 6-Phospho-D-gluconate. Reaction R02035 (UYA_16605), as in step 2 of module M00008.
Step 3: 6-Phospho-D-gluconate <=> D-Ribulose 5-phosphate. Reaction R01528 or R10221. No gene is listed for this step.
Step 4: D-Ribulose 5-phosphate <=> D-Xylulose 5-phosphate. Reaction R01529 (UYA_21045), as in step 4 of module M00007.
Step 5: From the product of step 3: D-Ribulose 5-phosphate <=> D-Ribose 5-phosphate. Reaction R01056 (UYA_22705), as in step 5 of module M00007.
Step 6: D-Ribose 5-phosphate + D-Xylulose 5-phosphate <=> Sedoheptulose 7-phosphate + D-Glyceraldehyde 3-phosphate. Reaction R01641 (UYA_02050), as in step 3 of module M00007.
Step 7: Sedoheptulose 7-phosphate + D-Glyceraldehyde 3-phosphate <=> D-Erythrose 4-phosphate + D-Fructose 6-phosphate. Reaction R08575 (UYA_14300), as in step 2 of module M00007.
Step 8: D-Erythrose 4-phosphate + D-Xylulose 5-phosphate <=> D-Fructose 6-phosphate + D-Glyceraldehyde 3-phosphate. Reaction R01067 (UYA_02050), as in step 1 of module M00007.
Step 9: D-Fructose 6-phosphate <=> alpha-D-Glucose 6-phosphate. alpha-D-Glucose 6-phosphate <=> D-Fructose 6-phosphate (R13199, EC 5.3.1.9). Catalysed by glucose-6-phosphate isomerase: UYA_18730.
Step 10: alpha-D-Glucose 6-phosphate <=> beta-D-Glucose 6-phosphate (R02739, EC 5.1.3.15, 5.3.1.9). Catalysed by glucose-6-phosphate 1-epimerase: UYA_00375; glucose-6-phosphate isomerase: UYA_18730.

## KDO2-lipid A biosynthesis, Raetz pathway, LpxL-LpxM type (module M00060, partly present)
Step 1: UDP-N-acetyl-alpha-D-glucosamine <=> UDP-3-O-(3-hydroxytetradecanoyl)-N-acetylglucosamine. (3R)-3-Hydroxytetradecanoyl-[acyl-carrier protein] + UDP-N-acetyl-alpha-D-glucosamine <=> Acyl-carrier protein + UDP-3-O-(3-hydroxytetradecanoyl)-N-acetylglucosamine (R04567, EC 2.3.1.129). Catalysed by UDP-N-acetylglucosamine acyltransferase: UYA_16105.
Step 2: UDP-3-O-(3-hydroxytetradecanoyl)-N-acetylglucosamine <=> UDP-3-O-(3-hydroxytetradecanoyl)-D-glucosamine. UDP-3-O-(3-hydroxytetradecanoyl)-N-acetylglucosamine + H2O <=> UDP-3-O-(3-hydroxytetradecanoyl)-D-glucosamine + Acetate (R04587, EC 3.5.1.108). Catalysed by UDP-3-O-[3-hydroxymyristoyl] N-acetylglucosamine deacetylase: UYA_04560.
Step 3: UDP-3-O-(3-hydroxytetradecanoyl)-D-glucosamine <=> UDP-2,3-bis(3-hydroxytetradecanoyl)glucosamine. UDP-3-O-(3-hydroxytetradecanoyl)-D-glucosamine + (3R)-3-Hydroxytetradecanoyl-[acyl-carrier protein] <=> UDP-2,3-bis(3-hydroxytetradecanoyl)glucosamine + Acyl-carrier protein (R04550, EC 2.3.1.191). Catalysed by UDP-3-O-[3-hydroxymyristoyl] glucosamine N-acyltransferase: UYA_16115.
Step 4: UDP-2,3-bis(3-hydroxytetradecanoyl)glucosamine <=> Lipid X. UDP-2,3-bis(3-hydroxytetradecanoyl)glucosamine + H2O <=> UMP + Lipid X (R04549, EC 3.6.1.54). Catalysed by UDP-2,3-diacylglucosamine hydrolase: UYA_10820.
